One subsystem of . (ModelSEED/MicrobiomeNotebooks), a genome-scale metabolic model of Clostridium sporogenes ATCC 15579: 14 reactions and 15 genes.
The model file names no subsystems; reactions are grouped by the subsystem or pathway that their identifiers have in BiGG, VMH, KEGG or MetaCyc, so a group may be only a fragment of its pathway.

1. N-acetylmuramate 6-phosphate hydro-lyase (N-acetyl-D-glucosamine 6-phosphate forming), EC 4.2.1.126
   H2O + MurNAc 6-phosphate <-> H+ + D-Lactate + N-Acetyl-D-glucosamine 6-phosphate  (cytosol)
   Genes: IBJDOL_07235 or IBJDOL_14225

2. N-Acetyl-D-glucosamine-6-phosphate amidohydrolase, EC 3.5.1.25
   H2O + N-Acetyl-D-glucosamine 6-phosphate <-> Acetate + D-Glucosamine phosphate  (cytosol)
   Genes: IBJDOL_14220

3. D-glucosamine-6-phosphate aminohydrolase (ketol isomerizing), EC 3.5.99.6
   H2O + D-Glucosamine phosphate -> NH3 + D-fructose-6-phosphate  (cytosol)
   Genes: IBJDOL_10655 or IBJDOL_14215

4. D-Glucosamine 1-phosphate 1,6-phosphomutase, EC 5.4.2.10
   D-Glucosamine1-phosphate <-> D-Glucosamine phosphate  (cytosol)
   Genes: IBJDOL_17735

5. UDP-N-acetylmuramate:NADP+ oxidoreductase, EC 1.1.1.158, 1.3.1.98
   NADP + UDP-MurNAc <-> NADPH + H+ + UDP-N-acetylglucosamine enolpyruvate  (cytosol)
   Genes: IBJDOL_17495 or IBJDOL_17495

6. Acetyl-CoA:D-glucosamine-1-phosphate N-acetyltransferase, EC 2.3.1.157
   Acetyl-CoA + D-Glucosamine1-phosphate -> CoA + H+ + N-Acetyl-D-glucosamine1-phosphate  (cytosol)
   Genes: (IBJDOL_13490 or IBJDOL_18465) and (IBJDOL_13490 or IBJDOL_18465)

7. UTP:N-acetyl-alpha-D-glucosamine-1-phosphate uridylyltransferase, EC 2.7.7.23
   UTP + N-Acetyl-D-glucosamine1-phosphate -> PPi + UDP-N-acetylglucosamine  (cytosol)
   Genes: (IBJDOL_13490 or IBJDOL_18465) and (IBJDOL_13490 or IBJDOL_18465)

8. UDP-N-acetyl-D-glucosamine 2-epimerase, EC 3.2.1.183, 5.1.3.14
   H2O + UDP-N-acetylglucosamine -> UDP + N-Acetyl-D-mannosamine  (cytosol)
   Genes: IBJDOL_00865

9. phosphoenolpyruvate:N-acetyl-D-mannosamine C-(1-carboxyvinyl)transferase (phosphate-hydrolysing, 2-carboxy-2-oxoethyl-forming), EC 2.5.1.56, 4.1.3.19
   H2O + Phosphoenolpyruvate + N-Acetyl-D-mannosamine -> Phosphate + Neu5Ac  (cytosol)
   Genes: IBJDOL_13620

10. ATP:N-acyl-D-mannosamine 6-phosphotransferase, EC 2.7.1.60
   ATP + N-Acetyl-D-mannosamine -> ADP + H+ + N-Acetylmannosamine 6-phosphate  (cytosol)
   Genes: IBJDOL_09310

11. UDP-N-acetyl-D-glucosamine 2-epimerase, EC 5.1.3.14
   UDP-N-acetylglucosamine <-> UDP-N-acetyl-D-mannosamine  (cytosol)
   Genes: IBJDOL_00865

12. Phosphoenolpyruvate:UDP-N-acetyl-D-glucosamine 1-carboxyvinyl-transferase, EC 2.5.1.7
   UDP-N-acetylglucosamine + Phosphoenolpyruvate -> Phosphate + UDP-N-acetylglucosamine enolpyruvate  (cytosol)
   Genes: IBJDOL_00920 or IBJDOL_18570

13. UDP-N-acetyl-D-glucosamine:NAD+ 6-oxidoreductase, EC 1.1.1.136
   H2O + 2 NAD + UDP-N-acetylglucosamine <-> 2 NADH + 3 H+ + UDP-N-acetyl-D-glucosaminouronate  (cytosol)
   Genes: IBJDOL_15895

14. UDP-N-acetyl-D-glucosamine 4-epimerase, EC 5.1.3.2, 5.1.3.7
   UDP-N-acetylglucosamine -> UDP-N-acetyl-D-galactosamine  (cytosol)

Subsystem: Amino sugar and nucleotide sugar metabolism